Cardiolipin Biosynthesis CL(19:0/14:0/19:0/14:0) (SMP0672560)

Organism: Aeromonas media WS
Category: Metabolite Pathway / Metabolic
Propagated by homology from SMP0631057

Summary
Phospholipids are membrane components in E. coli. The major phospholipids of E. coli are phosphatidylethanolamine, phosphatidylglycerol, and cardiolipin. All phospholipids contain sn-glycerol-3-phosphate esterified with fatty acids at the sn-1 and sn-2 positions. The reaction starts from a glycerone phosphate (dihydroxyacetone phosphate) produced in glycolysis. The glycerone phosphate is transformed into an sn-glycerol 3-phosphate (glycerol 3 phosphate) by NADPH-driven glycerol-3-phosphate dehydrogenase. sn-Glycerol 3-phosphate is transformed to a 1-acyl-sn-glycerol 3-phosphate (lysophosphatidic acid). This can be achieved by an sn-glycerol-3-phosphate acyltransferase that interacts either with a long-chain acyl-CoA or with an acyl-[acp]. The 1-acyl-sn-glycerol 3-phosphate is transformed into a 1,2-diacyl-sn-glycerol 3-phosphate (phosphatidic acid) through a 1-acylglycerol-3-phosphate O-acyltransferase. This compound is then converted into a CPD-diacylglycerol through a CTP phosphatidate cytididyltransferase. CPD-diacylglycerol can be transformed either into an L-1-phosphatidylserine or an L-1-phosphatidylglycerol-phosphate through a phosphatidylserine synthase or a phosphatidylglycerophosphate synthase, respectively. The L-1-phosphatidylserine transforms into L-1-phosphatidylethanolamine through a phosphatidylserine decarboxylase. On the other hand, L-1-phosphatidylglycerol-phosphate gets transformed into an L-1-phosphatidyl-glycerol through a phosphatidylglycerophosphatase. These 2 products combine to produce a cardiolipin and an ethanolamine. The L-1 phosphatidyl-glycerol can also interact with cardiolipin synthase resulting in a glycerol and a cardiolipin.